Path2Models BMID000000142617: C5-Branched dibasic acid metabolism
Organism: Roseburia intestinalis M50/1
4 reactions and 6 genes.
The model assigns no subsystems; reactions are grouped by the KEGG pathway of their KEGG reaction, so a group may be only a fragment of its pathway. Arrows are two-way because the pipeline did not curate directions.

1. R03898 (MNXR15483_i), EC 4.2.1.35
   H2O + citraconate(2-) <=> D-erythro-3-methylmalate(2-)  (intracellular)
   Genes: ROI_24340 or ROI_24350

2. (2R,3S)-3-methylmalate:NAD+ oxidoreductase (MNXR14719_i), EC 1.1.1.85, 1.1.1.n5
   NADH(2-) + CO(2) + 2-oxobutanoate <=> D-erythro-3-methylmalate(2-) + NAD(+)  (intracellular)
   Genes: ROI_13100

3. (R)-2-Methylmalate hydro-lyase (MNXR7636_i), EC 4.2.1.35
   H2O + citraconate(2-) <=> D-citramalate(2-)  (intracellular)
   Genes: ROI_24340 or ROI_24350

4. pyruvate:pyruvate acetaldehydetransferase (decarboxylating) (MNXR392_i), EC 2.2.1.6, 4.1.3.18
   H(+) + 2 pyruvate <=> CO(2) + 2-acetyllactate  (intracellular)
   Genes: ROI_13130 or ROI_24400 or ROI_35410

Genes: ROI_24340, ROI_24350, ROI_13100, ROI_13130, ROI_24400, ROI_35410